209053.3 (emmamglass/ProbioticsAndWomensHealth): genome-scale metabolic model of Capnocytophaga sp. ChDC OS43
File 209053.3.sbml in the GitHub repository emmamglass/ProbioticsAndWomensHealth.

The model has 935 reactions, 994 metabolites and 666 genes. Metabolites by compartment: cytosol 951, extracellular 43.
The model file names no subsystems; reactions are grouped by the subsystem or pathway that their identifiers have in BiGG, VMH, KEGG or MetaCyc, so a group may be only a fragment of its pathway.

Subsystems (reactions, genes):
- Reactions with no subsystem: 97, 96
- Purine metabolism: 73, 61
- Pyrimidine metabolism: 57, 44
- Exchange and demand reactions: 44, 0
- Fatty acid biosynthesis: 42, 29
- Transport: 36, 0
- Ubiquinone and other terpenoid-quinone biosynthesis: 22, 24
- Glycolysis / Gluconeogenesis: 22, 25
- Amino sugar and nucleotide sugar metabolism: 21, 30
- Glycerophospholipid metabolism: 21, 14
- Glycine, serine and threonine metabolism: 21, 22
- Cysteine and methionine metabolism: 20, 24
- Phenylalanine, tyrosine and tryptophan biosynthesis: 18, 22
- Porphyrin and chlorophyll metabolism: 17, 23
- Phenylalanine metabolism: 17, 15
- Arginine and proline metabolism: 15, 21
- Alanine, aspartate and glutamate metabolism: 14, 19
- One carbon pool by folate: 14, 12
- Nicotinate and nicotinamide metabolism: 14, 15
- Folate biosynthesis: 13, 9
- Lipopolysaccharide biosynthesis: 13, 17
- Pantothenate and CoA biosynthesis: 12, 10
- Citrate cycle (TCA cycle): 12, 15
- Valine, leucine and isoleucine degradation: 12, 8
- Galactose metabolism: 12, 15
- Starch and sucrose metabolism: 11, 17
- Terpenoid backbone biosynthesis: 11, 7
- Riboflavin metabolism: 10, 12
- Lysine biosynthesis: 9, 13
- Pentose phosphate pathway: 9, 10
- Fructose and mannose metabolism: 9, 11
- Pyruvate metabolism: 8, 12
- Peptidoglycan biosynthesis: 8, 9
- Vitamin B6 metabolism: 8, 6
- Drug metabolism - other enzymes: 7, 8
- Thiamine metabolism: 7, 8
- Glutathione metabolism: 7, 10
- Biotin metabolism: 6, 5
- Glycerolipid metabolism: 6, 7
- Nitrogen metabolism: 6, 11
- Sphingolipid metabolism: 5, 10
- Selenocompound metabolism: 5, 17
- Methane metabolism: 5, 7
- Streptomycin biosynthesis: 5, 6
- Primary bile acid biosynthesis: 5, 1
- Limonene and pinene degradation: 5, 2
- Chlorocyclohexane and chlorobenzene degradation: 5, 2
- Carotenoid biosynthesis: 5, 1
- D-Glutamine and D-glutamate metabolism: 4, 5
- Tyrosine metabolism: 4, 2
- Cyanoamino acid metabolism: 4, 8
- Toluene degradation: 4, 3
- Monoterpenoid biosynthesis: 4, 1
- Pentose and glucuronate interconversions: 3, 3
- Sulfur metabolism: 3, 3
- Histidine metabolism: 3, 4
- Taurine and hypotaurine metabolism: 3, 5
- Propanoate metabolism: 3, 4
- Glyoxylate and dicarboxylate metabolism: 3, 5
- Nitrotoluene degradation: 3, 3
- Tryptophan metabolism: 3, 5
- Ether lipid metabolism: 3, 2
- beta-Alanine metabolism: 2, 2
- Arachidonic acid metabolism: 2, 1
- D-Alanine metabolism: 2, 3
- Sesquiterpenoid and triterpenoid biosynthesis: 2, 1
- Phenylpropanoid biosynthesis: 2, 7
- Carbon fixation in photosynthetic organisms: 2, 4
- Aminobenzoate degradation: 2, 4
- Inositol phosphate metabolism: 2, 3
- Benzoate degradation: 2, 2
- Fluorobenzoate degradation: 2, 2
- pyoverdine I biosynthesis: 2, 0
- archaetidylserine and archaetidylethanolamine biosynthesis: 2, 0
- capsaicin biosynthesis: 2, 0
- Biosynthesis of unsaturated fatty acids: 1, 4
- N-Glycan biosynthesis: 1, 4
- Biosynthesis of type II polyketide backbone: 1, 1
- Glycosphingolipid biosynthesis - ganglio series: 1, 8
- superpathway of cytosolic glycolysis (plants), pyruvate dehydrogenase and TCA cycle: 1, 5
- C5-Branched dibasic acid metabolism: 1, 2
- superpathway of (Kdo)2-lipid A biosynthesis: 1, 1
- lactose degradation II: 1, 5
- pyruvate fermentation to acetate and lactate I: 1, 5
- Fatty Acid Degradation: 1, 2
- fatty acid beta-oxidation II (peroxisome): 1, 2
- molybdenum cofactor biosynthesis: 1, 4
- Kdo transfer to lipid IVA III (Chlamydia): 1, 2
- enterobacterial common antigen biosynthesis: 1, 2
- Biosynthesis of ansamycins: 1, 2
- Butanoate metabolism: 1, 1
- Styrene degradation: 1, 3
- Lipoic acid metabolism: 1, 2
- Ascorbate and aldarate metabolism: 1, 1
- Chloroalkane and chloroalkene degradation: 1, 2
- Carbon fixation pathways in prokaryotes: 1, 1
- Geraniol degradation: 1, 1
- Synthesis and degradation of ketone bodies: 1, 1
- superpathway of seleno-compound metabolism: 1, 2
- Polyketide sugar unit biosynthesis: 1, 1
- cyanate degradation: 1, 1
- Flavone and flavonol biosynthesis: 1, 1
- rubber biosynthesis: 1, 0
- 4-aminophenol degradation: 1, 0
- L-lysine biosynthesis I: 1, 0
- L-leucine degradation I: 1, 0
- poly(ribitol phosphate) wall teichoic acid biosynthesis I (B. subtilis): 1, 0
- L-methionine biosynthesis IV (archaea): 1, 0
- nitrite-dependent anaerobic methane oxidation: 1, 0
- Valine, leucine and isoleucine biosynthesis: 1, 0
- assimilatory sulfate reduction II: 1, 0
- iron reduction and absorption: 1, 0
- Bisphenol degradation: 1, 0
- nitrogen fixation II (flavodoxin): 1, 0
- L-proline biosynthesis II (from arginine): 1, 0
- 1,3-propanediol biosynthesis (engineered): 1, 0

Biomass reaction Biomass Reaction: 0.4 Protein biosynthesis + 0.15 RNA transcription + 0.05 DNA replication + 0.05 Lipid + 0.2 Cell Wall polymer + 0.2 Cofactor Pool + 20 H2O + 20 ATP => Biomass + 20 ADP + 20 Phosphate